1507806.50 (emmamglass/PATHGENN): Lipopolysaccharide biosynthesis
Organism: Campylobacter fetus subsp. testudinum
19 reactions and 18 genes.
The model file names no subsystems; reactions are grouped by the subsystem or pathway that their identifiers have in BiGG, VMH, KEGG or MetaCyc, so a group may be only a fragment of its pathway.
Gene identifiers with a prefix, such as camp:CFT03427_1375, appear to be sequence matches in KEGG and can belong to other species.

1. sedoheptulose 7-phosphate isomerase, EC 5.3.1.28
   Sedoheptulose7-phosphate ⇌ D-Glycero-D-manno-heptose7-phosphate  (cytosol)
   Genes: camp:CFT03427_1375

2. D-glycero-D-manno-heptose 7-phosphate kinase, EC 2.7.1.167
   ATP + D-Glycero-D-manno-heptose7-phosphate ⇌ D-Glycero-D-manno-heptose1-7-bisphosphate + ADP + H+  (cytosol)
   Genes: camp:CFT03427_1376

3. D-Glycero-Beta-D-Manno-Heptose 1,7-Bisphosphate 7-Phosphohydrolase, EC 3.1.3.82
   H2O + D-Glycero-D-manno-heptose1-7-bisphosphate ⇌ Phosphate + D-Glycero-D-manno-heptose1-phosphate  (cytosol)
   Genes: cfp:CR44_06970

4. D-glycero-D-manno-hepose 1-phosphate adenyltransferase, EC 2.7.7.70
   D-Glycero-D-manno-heptose1-phosphate + ATP → PPi + ADP-D-glycero-D-manno-heptose  (cytosol)
   Genes: camp:CFT03427_1376

5. ADP-D-glycero-D-manno-heptose 6-epimerase, EC 5.1.3.20
   ADP-D-glycero-D-manno-heptose ⇌ ADP-L-glycero-D-manno-heptose  (cytosol)
   Genes: camp:CFT03427_1377

6. D-glycero-alpha-D-manno-heptose 7-phosphate aldose-ketose-isomerase, EC 5.3.1.28
   Sedoheptulose7-phosphate ⇌ (5R)-5-[(1R)-1-hydroxy-2-(phosphonatooxy)ethyl]-alpha-D-lyxopyranose  (cytosol)
   Genes: camp:CFT03427_1375

7. Udp-2,3-Diacylglucosamine Pyrophosphatase, EC 3.6.1.54
   H2O + UDP-2,3-bis(3-hydroxytetradecanoyl)glucosamine → Lipid X + 2 H+ + UMP  (cytosol)
   Genes: camp:CFT03427_0338

8. Udp-2,3-Bis(3-Hydroxytetradecanoyl)Glucosamine:2,3-Bis-(3-Hydroxytetradecanoyl)-Alpha-D-Glucosaminyl-1-Phosphate 2,3-Bis(3-Hydroxytetradecanoyl)-Glucosaminyltransferase, EC 2.4.1.182
   UDP-2,3-bis(3-hydroxytetradecanoyl)glucosamine + Lipid X ⇌ Lipid A disaccharide + UDP  (cytosol)
   Genes: cfp:CR44_01675

9. Lipid-A 4'-Kinase, EC 2.7.1.130
   ATP + Lipid A disaccharide ⇌ ADP + H+ + Lipid IV(A)  (cytosol)
   Genes: camp:CFT03427_1059

10. Cmp-3-Deoxy-D-Manno-Oct-2-Ulosonate:Lipid Iva 3-Deoxy-D-Manno-Oct-2-Ulosonate Transferase, EC 2.4.99.12
   Lipid IV(A) + CMP-KDO ⇌ KDO-lipid IV(A) + CMP + H+  (cytosol)
   Genes: hhl:Halha_2401 or camp:CFT03427_1023 or hor:Hore_18890 or rva:Rvan_1735

11. Cmp-3-Deoxy-D-Manno-Oct-2-Ulosonate:(Kdo)-Lipid Iva 3-Deoxy-D-Manno-Oct-2-Ulosonate Transferase, EC 2.4.99.13
   CMP-KDO + KDO-lipid IV(A) ⇌ kdo2-lipid iva + CMP + H+  (cytosol)
   Genes: hhl:Halha_2401 or camp:CFT03427_1023 or hor:Hore_18890 or rva:Rvan_1735

12. LAUROYLACYLTRAN-RXN, EC 2.3.1.-, 2.3.1.241
   Dodecanoyl-ACP + kdo2-lipid iva ⇌ Lauroyl-KDO2-lipid IV(A) + ACP  (cytosol)
   Genes: camp:CFT03427_1363

13. (3R)-3-Hydroxymyristoyl-[Acyl-Carrier Protein]:Udp-3-O-[(3R)-3-Hydroxymyristoyl]-Alpha-D-Glucosamine N-Acetyltransferase, EC 2.3.1.191
   UDP-2,3-bis(3-hydroxytetradecanoyl)glucosamine + ACP ⇌ HMA + UDP-3-O-(beta-hydroxymyristoyl)-D-glucosamine  (cytosol)
   Genes: camp:CFT03427_0812

14. LpxC deacetylase, EC 3.5.1.108
   UDP-3-O-(beta-hydroxymyristoyl)-N-acetylglucosamine + H2O ⇌ UDP-3-O-(beta-hydroxymyristoyl)-D-glucosamine + Acetate  (cytosol)
   Genes: cff:CFF8240_1497

15. (R)-3-Hydroxytetradecanoly-[Acyl-Carrier-Protein]:Udp-N-Acetyl-Glucosamine 3-O-(3-Hydroxytetradecanoyl)Transferase, EC 2.3.1.129
   UDP-N-acetylglucosamine + H+ + HMA ⇌ UDP-3-O-(beta-hydroxymyristoyl)-N-acetylglucosamine + ACP  (cytosol)
   Genes: camp:CFT03427_0322

16. D-Glycero-Alpha-D-Manno-Heptose 1,7-Bisphosphate 7-Phosphohydrolase, EC 3.1.3.83
   (5R)-5-[(1R)-1-hydroxy-2-(phosphonatooxy)ethyl]-1-O-phosphonato-alpha-D-lyxopyranose + H2O ⇌ 1-O-phosphonato-D-glycero-alpha-D-manno-heptopyranose + Phosphate  (cytosol)
   Genes: cfp:CR44_06970

17. 2-Dehydro-3-deoxy-D-octonate-8-phosphate, EC 2.5.1.55, 4.1.2.16
   H2O + Phosphoenolpyruvate + D-Arabinose5-phosphate → Phosphate + 3-Deoxy-D-manno-octulosonate8-phosphate  (cytosol)
   Genes: camp:CFT03427_1302

18. 3-Deoxy-Manno-Octulosonate-8-Phosphatase, EC 3.1.3.45
   3-Deoxy-D-manno-octulosonate8-phosphate + H2O → KDO + Phosphate  (cytosol)
   Genes: camp:CFT03427_1166

19. CTP:3-deoxy-D-manno-octulosonate cytidylyltransferase, EC 2.7.7.38
   CTP + KDO → CMP-KDO + PPi + H+  (cytosol)
   Genes: cfp:CR44_05405